One subsystem of R_gnavus (DriesClose/Validation-PaRMMoSaHN), a genome-scale metabolic model of an organism or community that the file does not name: 18 reactions and 5 genes.

1. Adenosine:phosphate alpha-D-ribosyltransferase, EC 2.4.2.1
   Phosphate + Adenosine <=> Adenine + Ribose 1-phosphate  (cytosol)
   Genes: BPNJPA_00385 or BPNJPA_04320
   KEGG R01561; MetaNetX MNXR103343

2. AMP:diphosphate phospho-D-ribosyltransferase, EC 2.4.2.8
   PRPP + Adenine => PPi + H+ + AMP  (cytosol)
   Genes: BPNJPA_02935
   KEGG R00190; MetaNetX MNXR95482

3. Deoxyadenosine:orthophosphate ribosyltransferase, EC 2.4.2.1
   Phosphate + Deoxyadenosine <=> Adenine + deoxyribose-1-phosphate  (cytosol)
   Genes: BPNJPA_00385 or BPNJPA_04320
   KEGG R02557; MetaNetX MNXR103344

4. Deoxyguanosine:orthophosphate ribosyltransferase, EC 2.4.2.2, 2.4.2.4
   Phosphate + Deoxyguanosine <=> Guanine + deoxyribose-1-phosphate  (cytosol)
   Genes: BPNJPA_00385 or BPNJPA_00405 or BPNJPA_04320
   KEGG R01969; MetaNetX MNXR103346

5. GMP:diphosphate 5-phospho-alpha-D-ribosyltransferase, EC 2.4.2.22
   PRPP + Guanine => PPi + H+ + GMP  (cytosol)
   Genes: BPNJPA_02935
   KEGG R01229; MetaNetX MNXR100409

6. guanosine:phosphate alpha-D-ribosyltransferase, EC 2.4.2.1
   Phosphate + Guanosine <=> Ribose 1-phosphate + Guanine  (cytosol)
   Genes: BPNJPA_00385 or BPNJPA_04320
   KEGG R02147; MetaNetX MNXR103345

7. inosine:phosphate alpha-D-ribosyltransferase, EC 2.4.2.1
   Phosphate + Inosine <=> Ribose 1-phosphate + HYXN  (cytosol)
   Genes: BPNJPA_00385 or BPNJPA_04320
   KEGG R01863; MetaNetX MNXR103347

8. IMP:diphosphate phospho-D-ribosyltransferase, EC 2.4.2.8
   PRPP + HYXN => PPi + H+ + IMP  (cytosol)
   Genes: BPNJPA_02935
   KEGG R01132; MetaNetX MNXR100752

9. Deoxyinosine:orthophosphate ribosyltransferase, EC 2.4.2.2, 2.4.2.4
   Phosphate + Deoxyinosine <=> HYXN + deoxyribose-1-phosphate  (cytosol)
   Genes: BPNJPA_00385 or BPNJPA_00405 or BPNJPA_04320
   KEGG R02748; MetaNetX MNXR103348

10. deoxyuridine:orthophosphate 2-deoxy-D-ribosyltransferase, EC 2.4.2.2, 2.4.2.4
   Phosphate + Deoxyuridine <=> Uracil + deoxyribose-1-phosphate  (cytosol)
   Genes: BPNJPA_00385 or BPNJPA_00405 or BPNJPA_04320
   KEGG R02484; MetaNetX MNXR97818

11. purine-nucleoside:phosphate ribosyltransferase, EC 2.4.2.1
   Phosphate + Nebularine <=> Ribose 1-phosphate + Purine  (cytosol)
   Genes: BPNJPA_00385 or BPNJPA_04320
   KEGG R08368; MetaNetX MNXR103350

12. N-Ribosylnicotinamide:orthophosphate ribosyltransferase, EC 2.4.2.1
   Phosphate + N-Ribosylnicotinamide => H+ + Ribose 1-phosphate + Nicotinamide  (cytosol)
   Genes: BPNJPA_00385 or BPNJPA_04320
   KEGG R02294; MetaNetX MNXR103048

13. Nicotinate D-ribonucleoside:orthophosphate ribosyltransferase, EC 2.4.2.1
   Phosphate + Nicotinate D-ribonucleoside => H+ + Ribose 1-phosphate + Niacin  (cytosol)
   Genes: BPNJPA_00385 or BPNJPA_04320
   KEGG R02295; MetaNetX MNXR102011

14. Xanthosine:orthophosphate ribosyltransferase, EC 2.4.2.1
   Phosphate + Xanthosine => Ribose 1-phosphate + XAN  (cytosol)
   Genes: BPNJPA_00385 or BPNJPA_04320
   KEGG R02297; MetaNetX MNXR103349

15. XMP:pyrophosphate phosphoribosyltransferase, EC 2.4.2.22
   PRPP + XAN => PPi + H+ + XMP  (cytosol)
   Genes: BPNJPA_02935 or BPNJPA_14495
   KEGG R02142; MetaNetX MNXR105243

16. 6-thioinosine 5'-monophosphate:diphosphate phospho-D-ribosyltransferase, EC 2.4.2.8
   PRPP + Mercaptopurine <=> PPi + 6-Thioinosine 5'-monophosphate  (cytosol)
   Genes: BPNJPA_02935
   KEGG R08237; MetaNetX MNXR95099

17. 6-methylthiopurine 5'-monophosphate ribonucleotide:diphosphate phospho-D-ribosyltransferase, EC 2.4.2.8
   PRPP + 6-Methylmercaptopurine => PPi + 6-Methylthioinosine-5'-monophosphate  (cytosol)
   Genes: BPNJPA_02935
   KEGG R08238; MetaNetX MNXR111796

18. 6-thioguanosine monophosphate:diphosphate phospho-D-ribosyltransferase, EC 2.4.2.8
   PRPP + Thioguanine <=> PPi + 6-Thioguanosine monophosphate  (cytosol)
   Genes: BPNJPA_02935
   KEGG R08245; MetaNetX MNXR104799

Subsystem: guanine and guanosine salvage